One subsystem of CC (cumbof/muODE), a genome-scale metabolic model of an organism or community that the file does not name: 3 reactions and 1 gene.

1. ATP:D-fructose 6-phosphotransferase, EC 2.7.1.1, 2.7.1.2
   ATP + D-Fructose -> H+ + ADP + D-fructose-6-phosphate  (cytosol)
   Genes: CP102277_1_2182

2. ATP:D-fructose 6-phosphotransferase, EC 2.7.1.1, 2.7.1.2
   ATP + D-Fructose -> H+ + ADP + 6-O-phosphonato-beta-D-fructofuranose  (cytosol)
   Genes: CP102277_1_2182

3. ATP:D-fructose 6-phosphotransferase, EC 2.7.1.1, 2.7.1.2
   ATP + FRUCTOSE -> H+ + ADP + 6-O-phosphonato-beta-D-fructofuranose  (cytosol)
   Genes: CP102277_1_2182

Subsystem: sucrose degradation VII (sucrose 3-dehydrogenase)